One subsystem of iEcolC_1368 (pascalaldo/bigg_models_data), a genome-scale metabolic model of an organism or community that the file does not name: 49 reactions and 93 genes.

reaction | equation | compartment | EC | gene rule | PMID
ATP synthase (four protons for one ATP) (periplasm) | Phosphate [cytosol] + ADP [cytosol] + 4 H+ [periplasm] <-> ATP [cytosol] + H2O [cytosol] + 3 H+ [cytosol] | several | 3.6.3.14 | ((EcolC_4258 and EcolC_4257 and EcolC_4256) and (EcolC_4263 and EcolC_4262 and EcolC_4261 and EcolC_4260 and EcolC_4259) and EcolC_4255) or ((EcolC_4258 and EcolC_4257 and EcolC_4256) and (EcolC_4263 and EcolC_4262 and EcolC_4261 and EcolC_4260 and EcolC_4259)) | -
gamma-butyrobetainyl-CoA: carnitine CoA transferase | L-Carnitine + gamma-butyrobetainyl-CoA <-> L-Carnitinyl-CoA + gamma-butyrobetaine | cytosol | 2.8.3.21 | EcolC_3617 | -
carnitine-CoA racemase | L-Carnitinyl-CoA <-> D-carnitinyl-CoA | cytosol | 5.1.1 | EcolC_3619 | -
crotonobetainyl-CoA: carnitine CoA transferase | L-Carnitine + crotonobetainyl-CoA <-> crotonobetaine + L-Carnitinyl-CoA | cytosol | 2.8.3.21 | EcolC_3617 | -
Carnityl-CoA dehydratse | L-Carnitinyl-CoA <-> H2O + crotonobetainyl-CoA | cytosol | 4.2.1.149 | EcolC_3619 | -
Crotonobetaine-CoA Ligase | ATP + crotonobetaine + CoA -> ADP + crotonobetainyl-CoA + Phosphate | cytosol | - | EcolC_3618 | -
Carnitine-CoA Ligase | ATP + L-Carnitine + CoA -> Phosphate + ADP + L-Carnitinyl-CoA | cytosol | - | EcolC_3618 | -
D-Carnitine-CoA Ligase | ATP + D-Carnitine + CoA -> ADP + D-carnitinyl-CoA + Phosphate | cytosol | - | EcolC_3618 | -
cytochrome oxidase bd (ubiquinol-8: 2 protons) (periplasm) | Ubiquinol-8 [cytosol] + 2 H+ [cytosol] + 0.5 O2 [cytosol] -> Ubiquinone-8 [cytosol] + H2O [cytosol] + 2 H+ [periplasm] | several | - | (EcolC_2618 and EcolC_2617) or (EcolC_2923 and EcolC_2922) | -
cytochrome oxidase bo3 (ubiquinol-8: 4 protons) (periplasm) | Ubiquinol-8 [cytosol] + 4 H+ [cytosol] + 0.5 O2 [cytosol] -> Ubiquinone-8 [cytosol] + H2O [cytosol] + 4 H+ [periplasm] | several | - | EcolC_3204 and EcolC_3203 and EcolC_3202 and EcolC_3201 | -
formate dehydrogenase (quinone-8) (periplasm) | Formate [periplasm] + 2 H+ [cytosol] + Ubiquinone-8 [cytosol] -> CO2 [periplasm] + Ubiquinol-8 [cytosol] + H+ [periplasm] | several | - | (EcolC_4126 and EcolC_4125 and EcolC_2183) or (EcolC_2183 and EcolC_2182 and EcolC_2181) | -
glycerol-3-phosphate dehydrogenase (ubiquinone-8) | Ubiquinone-8 + Glycerol 3-phosphate -> Ubiquinol-8 + Dihydroxyacetone phosphate | cytosol | - | (EcolC_1410 and EcolC_1409 and EcolC_1408) or EcolC_0288 | -
Glucose dehydrogenase (ubiquinone-8 as acceptor) (periplasm) | D-Glucose [periplasm] + Ubiquinone-8 [cytosol] + H2O [periplasm] -> D-Gluconate [periplasm] + Ubiquinol-8 [cytosol] + H+ [periplasm] | several | - | EcolC_3535 or EcolC_2805 | -
hydrogenase (ubiquinone-8: 2 protons) (periplasm) | Ubiquinone-8 [cytosol] + 2 H+ [cytosol] + H2 [cytosol] -> Ubiquinol-8 [cytosol] + 2 H+ [periplasm] | several | - | (EcolC_2625 and hyaB and EcolC_2622) or (EcolC_0699 and EcolC_0698 and EcolC_0697 and EcolC_0696) or (EcolC_0993 and EcolC_0992 and EcolC_0991 and EcolC_0990 and EcolC_0989 and EcolC_0988) | -
L-Lactate dehydrogenase (ubiquinone) | Ubiquinone-8 + L-Lactate -> Ubiquinol-8 + Pyruvate | cytosol | - | EcolC_0103 or (EcolC_3316 and EcolC_3315 and EcolC_3314) | -
pyruvate oxidase | Pyruvate + Ubiquinone-8 + H2O -> CO2 + Ubiquinol-8 + Acetate | cytosol | - | EcolC_2725 | -
D-lactate dehydrogenase | D-Lactate + Ubiquinone-8 -> Pyruvate + Ubiquinol-8 | cytosol | - | EcolC_1514 | -
NADH dehydrogenase (ubiquinone-8 & 3 protons) (periplasm) | Ubiquinone-8 [cytosol] + NADH [cytosol] + 4 H+ [cytosol] -> NAD+ [cytosol] + Ubiquinol-8 [cytosol] + 3 H+ [periplasm] | several | 1.6.5.3 | EcolC_1376 and EcolC_1375 and EcolC_1374 and EcolC_1373 and EcolC_1372 and EcolC_1371 and EcolC_1370 and EcolC_1369 and EcolC_1368 and EcolC_1367 and EcolC_1366 and EcolC_1365 and EcolC_1364 | -
NADH dehydrogenase (ubiquinone-8 ) | Ubiquinone-8 + NADH + H+ -> Ubiquinol-8 + NAD+ | cytosol | - | EcolC_2492 | -
NADPH Quinone Reductase (Ubiquinone-8) | Ubiquinone-8 + H+ + NADPH -> NADP+ + Ubiquinol-8 | cytosol | - | EcolC_0669 | -
NAD transhydrogenase | NADPH + NAD+ -> NADP+ + NADH | cytosol | 1.6.1.1, 1.6.1.2, 1.6.1.3 | EcolC_4054 or (EcolC_2028 and EcolC_2027) | -
Nitrate reductase (Ubiquinol-8) (periplasm) | Nitrate [cytosol] + Ubiquinol-8 [cytosol] + 2 H+ [cytosol] -> Nitrite [cytosol] + Ubiquinone-8 [cytosol] + H2O [cytosol] + 2 H+ [periplasm] | several | - | (EcolC_2191 and EcolC_2190 and EcolC_2189 and EcolC_2188) or (EcolC_2399 and EcolC_2398 and EcolC_2397 and EcolC_2396) | -
nitrite Reductase (NADH) | Nitrite + 3 NADH + 5 H+ -> 2 H2O + 3 NAD+ + Ammonium | cytosol | 1.7.1.15, 1.7.1.4 | EcolC_0347 and EcolC_0346 | -
polyphosphate kinase | ATP + Diphosphate <-> ADP + Inorganic triphosphate | cytosol | - | EcolC_1175 | -
polyphosphate kinase | ATP + Phosphate <-> ADP + Diphosphate | cytosol | - | EcolC_1175 | -
quinol monooxygenase (Ubiquinol-8) | Ubiquinol-8 + 2 O2 -> Ubiquinone-8 + 2 Superoxide anion + 2 H+ | cytosol | - | EcolC_0668 | -
succinate dehydrogenase (irreversible) | Succinate + Ubiquinone-8 -> Ubiquinol-8 + Fumarate | cytosol | - | EcolC_2934 and EcolC_2933 and EcolC_2932 and EcolC_2931 | -
NAD(P) transhydrogenase (periplasm) | NADP+ [cytosol] + NADH [cytosol] + 2 H+ [periplasm] -> 2 H+ [cytosol] + NADPH [cytosol] + NAD+ [cytosol] | several | 1.6.1.1 | EcolC_2028 and EcolC_2027 | -
thioredoxin reductase (NADPH) | Oxidized thioredoxin + H+ + NADPH -> NADP+ + Reduced thioredoxin | cytosol | 1.6.4.5, 1.8.1.9 | (EcolC_4222 and EcolC_2708) or (EcolC_2708 and EcolC_1095) | -
cytochrome oxidase bd (menaquinol-8: 2 protons) (periplasm) | Menaquinol 8 [cytosol] + 2 H+ [cytosol] + 0.5 O2 [cytosol] -> H2O [cytosol] + 2 H+ [periplasm] + Menaquinone 8 [cytosol] | several | - | EcolC_2618 and EcolC_2617 | -
Formate Dehydrogenase (menaquinone-8) (periplasm) | Menaquinone 8 [cytosol] + 2 H+ [cytosol] + Formate [periplasm] -> Menaquinol 8 [cytosol] + CO2 [periplasm] + H+ [periplasm] | several | - | (EcolC_2183 and EcolC_2182 and EcolC_2181) or (EcolC_4126 and EcolC_4125 and EcolC_2183) | -
Dimethyl sulfoxide reductase (Menaquinol 8) | Menaquinol 8 + Dimethyl sulfoxide -> Dimethyl sulfide + Menaquinone 8 + H2O | cytosol | - | EcolC_2043 and EcolC_2042 and EcolC_2041 and EcolC_2040 | -
glycerol-3-phosphate dehydrogenase (menaquinone-8) | Glycerol 3-phosphate + Menaquinone 8 -> Menaquinol 8 + Dihydroxyacetone phosphate | cytosol | - | EcolC_1410 and EcolC_1409 and EcolC_1408 | -
Nitrate reductase (Menaquinol-8) (periplasm) | Nitrate [cytosol] + Menaquinol 8 [cytosol] + 2 H+ [cytosol] -> Nitrite [cytosol] + H2O [cytosol] + 2 H+ [periplasm] + Menaquinone 8 [cytosol] | several | - | (EcolC_2191 and EcolC_2190 and EcolC_2189 and EcolC_2188) or (EcolC_2399 and EcolC_2398 and EcolC_2397 and EcolC_2396) | -
Hydrogenase (menaquinone8: 2 protons) (periplasm) | Menaquinone 8 [cytosol] + 2 H+ [cytosol] + H2 [cytosol] -> Menaquinol 8 [cytosol] + 2 H+ [periplasm] | several | - | (EcolC_2625 and hyaB and EcolC_2622) or (EcolC_0699 and EcolC_0698 and EcolC_0697 and EcolC_0696) | -
quinol monooxygenase (menaquinol 8) | Menaquinol 8 + 2 O2 -> 2 Superoxide anion + 2 H+ + Menaquinone 8 | cytosol | - | EcolC_0668 | -
L-Lactate dehydrogenase (menaquinone) | Menaquinone 8 + L-Lactate -> Menaquinol 8 + Pyruvate | cytosol | - | EcolC_0103 or (EcolC_3316 and EcolC_3315 and EcolC_3314) | -
Trimethylamine N-oxide reductase (menaquinol 8) | Menaquinol 8 + H+ + Trimethylamine N-oxide -> Menaquinone 8 + H2O + trimethylamine | cytosol | - | EcolC_2043 and EcolC_2042 and EcolC_2041 and EcolC_2040 | -
NADH dehydrogenase (menaquinone-8 & 0 protons) | Menaquinone 8 + NADH + H+ -> Menaquinol 8 + NAD+ | cytosol | - | EcolC_2492 | -
Trimethylamine N-oxide reductase (menaquinol 8) (periplasm) | Menaquinol 8 [cytosol] + Trimethylamine N-oxide [periplasm] + H+ [periplasm] -> trimethylamine [periplasm] + H2O [periplasm] + Menaquinone 8 [cytosol] | several | - | EcolC_2599 and EcolC_2598 | -
NADH dehydrogenase (menaquinone-8 & 3 protons) (periplasm) | Menaquinone 8 [cytosol] + NADH [cytosol] + 4 H+ [cytosol] -> Menaquinol 8 [cytosol] + NAD+ [cytosol] + 3 H+ [periplasm] | several | 1.6.5.3 | EcolC_1376 and EcolC_1375 and EcolC_1374 and EcolC_1373 and EcolC_1372 and EcolC_1371 and EcolC_1370 and EcolC_1369 and EcolC_1368 and EcolC_1367 and EcolC_1366 and EcolC_1365 and EcolC_1364 | -
Dimethyl sulfoxide reductase (Menaquinol 8) (periplasm) | Menaquinol 8 [cytosol] + Dimethyl sulfoxide [periplasm] -> H2O [periplasm] + Menaquinone 8 [cytosol] + Dimethyl sulfide [periplasm] | several | - | - | -
NADPH Quinone Reductase (Menaquinone-8) | Menaquinone 8 + H+ + NADPH -> Menaquinol 8 + NADP+ | cytosol | - | EcolC_0669 | -
glycerol-3-phosphate dehydrogenase (demethylmenaquinone-8) | Glycerol 3-phosphate + 2-Demethylmenaquinone 8 -> 2-Demethylmenaquinol 8 + Dihydroxyacetone phosphate | cytosol | 1.1.99.5 | EcolC_1410 and EcolC_1409 and EcolC_1408 | -
Trimethylamine N-oxide reductase (demethylmenaquinol 8) (periplasm) | Trimethylamine N-oxide [periplasm] + 2-Demethylmenaquinol 8 [cytosol] + H+ [periplasm] -> trimethylamine [periplasm] + H2O [periplasm] + 2-Demethylmenaquinone 8 [cytosol] | several | - | EcolC_2599 and EcolC_2598 | -
Hydrogenase (Demethylmenaquinone-8: 2 protons) (periplasm) | 2-Demethylmenaquinone 8 [cytosol] + 2 H+ [cytosol] + H2 [cytosol] -> 2-Demethylmenaquinol 8 [cytosol] + 2 H+ [periplasm] | several | 1.18.99.1 | (EcolC_2625 and hyaB and EcolC_2622) or (EcolC_0699 and EcolC_0698 and EcolC_0697 and EcolC_0696) | -
NADH dehydrogenase (demethylmenaquinone-8 & 3 protons) (periplasm) | 2-Demethylmenaquinone 8 [cytosol] + NADH [cytosol] + 4 H+ [cytosol] -> 2-Demethylmenaquinol 8 [cytosol] + NAD+ [cytosol] + 3 H+ [periplasm] | several | 1.6.5.3 | EcolC_1376 and EcolC_1375 and EcolC_1374 and EcolC_1373 and EcolC_1372 and EcolC_1371 and EcolC_1370 and EcolC_1369 and EcolC_1368 and EcolC_1367 and EcolC_1366 and EcolC_1365 and EcolC_1364 | -
NADH dehydrogenase (demethylmenaquinone-8 & 0 protons) | 2-Demethylmenaquinone 8 + NADH + H+ -> 2-Demethylmenaquinol 8 + NAD+ | cytosol | - | EcolC_2492 | -
NADPH Quinone Reductase (2-Demethylmenaquinone-8) | 2-Demethylmenaquinone 8 + H+ + NADPH -> NADP+ + 2-Demethylmenaquinol 8 | cytosol | - | EcolC_0669 | -

Subsystem: Oxidative Phosphorylation